One subsystem of Mada85 (Talon-Jost/SynCom), a genome-scale metabolic model of an organism or community that the file does not name: 12 reactions and 12 genes.

reaction | equation | compartment | EC | gene rule | PMID
(S)-malate:NAD+ oxidoreductase | NAD + L-Malate <-> H+ + NADH + Oxaloacetate | cytosol | 1.1.1.37 | gnl_DSMZ_unitig_0_quiver_consensus_2477618_2478604 | -
(S)-2-Methyl-3-oxopropanoyl-CoA:pyruvate carboxyltransferase | Pyruvate + D-methylmalonyl-CoA <-> Oxaloacetate + Propionyl-CoA | cytosol | 2.1.3.1 | gnl_DSMZ_unitig_0_quiver_consensus_1953370_1954752 or gnl_DSMZ_unitig_0_quiver_consensus_2374985_2376556 or gnl_DSMZ_unitig_0_quiver_consensus_2390701_2389217 or gnl_DSMZ_unitig_0_quiver_consensus_522999_526190 | -
Propanoyl-CoA: succinate CoA-transferase | Succinate + Propionyl-CoA <-> Succinyl-CoA + Propionate | cytosol | 2.8.3.27 | gnl_DSMZ_unitig_0_quiver_consensus_1325691_1324186 | -
(R)-Methylmalonyl-CoA CoA-carbonylmutase | L-methylmalonyl-CoA <-> Succinyl-CoA | cytosol | 5.4.99.2 | gnl_DSMZ_unitig_0_quiver_consensus_576181_577962 and (gnl_DSMZ_unitig_0_quiver_consensus_578007_580178 or gnl_DSMZ_unitig_0_quiver_consensus_859133_861067) | -
(S)-malate hydro-lyase (fumarate-forming) | L-Malate <-> H2O + Fumarate | cytosol | 4.2.1.2 | gnl_DSMZ_unitig_0_quiver_consensus_3124654_3123254 | -
fumarate reductase | Fumarate + Menaquinol 8 -> Succinate + Menaquinone 8 | cytosol | 1.3.5.1 | gnl_DSMZ_unitig_0_quiver_consensus_2627050_2626478 and gnl_DSMZ_unitig_0_quiver_consensus_2628999_2627053 | -
fumarate reductase complex (i.e. FRD, involved in anaerobic respiration, repressed in aerobic respiration) | Succinate + Ubiquinone-8 -> Fumarate + Ubiquinol-8 | cytosol | 1.3.5.1 | gnl_DSMZ_unitig_0_quiver_consensus_2628999_2627053 | -
fumarate reductase | Fumarate + 2-Demethylmenaquinol 8 -> Succinate + 2-Demethylmenaquinone 8 | cytosol | 1.3.5.1 | gnl_DSMZ_unitig_0_quiver_consensus_2627050_2626478 and gnl_DSMZ_unitig_0_quiver_consensus_2628999_2627053 | -
Succinic dehydrogenase | Succinate + Ubiquinone-6 -> Fumarate + Ubiquinol-6 | cytosol | 1.3.5.1 | gnl_DSMZ_unitig_0_quiver_consensus_2628999_2627053 | -
succinate dehydrogenase (menaquinol 7:0 proton) | Fumarate [cytosol] + mql7 [extracellular space] <-> Succinate [cytosol] + Menaquinone 7 [extracellular space] | several | 1.3.5.1 | gnl_DSMZ_unitig_0_quiver_consensus_2627050_2626478 and gnl_DSMZ_unitig_0_quiver_consensus_2628999_2627053 | -
succinate dehydrogenase (methylmenaquinol 7: 0proton) | Fumarate [cytosol] + methymenaquinol 7 [extracellular space] -> Succinate [cytosol] + methylmenaquinone 7 [extracellular space] | several | 1.3.5.1 | gnl_DSMZ_unitig_0_quiver_consensus_2627050_2626478 and gnl_DSMZ_unitig_0_quiver_consensus_2628999_2627053 | -
Methylmalonyl-CoA epimerase | L-methylmalonyl-CoA <-> D-methylmalonyl-CoA | cytosol | 5.1.99.1 | - | -

Genes: gnl_DSMZ_unitig_0_quiver_consensus_2477618_2478604, gnl_DSMZ_unitig_0_quiver_consensus_576181_577962, gnl_DSMZ_unitig_0_quiver_consensus_578007_580178, gnl_DSMZ_unitig_0_quiver_consensus_859133_861067, gnl_DSMZ_unitig_0_quiver_consensus_1953370_1954752, gnl_DSMZ_unitig_0_quiver_consensus_2374985_2376556, gnl_DSMZ_unitig_0_quiver_consensus_2390701_2389217, gnl_DSMZ_unitig_0_quiver_consensus_522999_526190, gnl_DSMZ_unitig_0_quiver_consensus_3124654_3123254, gnl_DSMZ_unitig_0_quiver_consensus_2627050_2626478, gnl_DSMZ_unitig_0_quiver_consensus_2628999_2627053, gnl_DSMZ_unitig_0_quiver_consensus_1325691_1324186

Subsystem: pyruvate fermentation to propanoate I